bin_041 (David-Lee86/min-com-choc): stearate biosynthesis III (fungi)
Organism: an organism or community that the file does not name
6 reactions and 1 gene.

1. Hexadecanoyl-[acyl-carrier-protein]:malonyl-[acyl-carrier-protein]  C-acyltransferase (RXN3O-1803)
   a palmitoyl-[acp domain within a fatty acid synthase] + malonyl-CoA + H+ → a 3-oxooctadecanoyl-[acp domain within a fatty acid synthase] + CO2 + CoA  (cytosol)
   Genes: bin_041_contig262_1294_2313_+

2. RXN-20769
   a 3-oxooctadecanoyl-[acp domain within a fatty acid synthase] + NADPH + H+ → a (3R)-3-hydroxyoctadecanoyl-[acp domain within a fatty acid synthase] + NADP+  (cytosol)
   Genes: bin_041_contig262_1294_2313_+

3. RXN-20770
   a (3R)-3-hydroxyoctadecanoyl-[acp domain within a fatty acid synthase] → a (2E)-octadec-2-enoyl-[acp domain within a fatty acid synthase] + H2O  (cytosol)
   Genes: bin_041_contig262_1294_2313_+

4. Enoyl-[acyl-carrier-protein] reductase [NADH] (RXN3O-5293)
   a (2E)-octadec-2-enoyl-[acp domain within a fatty acid synthase] + NADPH + H+ → a stearoyl-[acp domain within a fatty acid synthase] + NADP+  (cytosol)
   Genes: bin_041_contig262_1294_2313_+

5. RXN3O-5304
   a stearoyl-[acp domain within a fatty acid synthase] + CoA → stearoyl-CoA + an [acyl carrier protein] domain within a fatty acid synthase  (cytosol)
   Genes: bin_041_contig262_1294_2313_+

6. fatty-acid-CoA thioesterase (octadecanoate) (RXN-9624)
   stearoyl-CoA + H2O → H+ + stearate + CoA  (cytosol)